Pathway: Arginine and proline metabolism - Rhodococcus sp. p52
KEGG pathway rhq00330
Organism: Rhodococcus sp. p52 (Prokaryotes > Bacteria > Actinomycetota > Rhodococcus)
The steps and any description are KEGG's general ones. This genome's genes are matched to them by orthology.
Class: Metabolism > Amino acid metabolism

Proline biosynthesis, glutamate => proline (module M00015, complete in this genome):
1. L-Glutamate => L-Glutamyl 5-phosphate. ATP + L-Glutamate <=> ADP + L-Glutamyl 5-phosphate (R00239, EC 2.7.2.11). Catalysed by glutamate 5-kinase: IM25_14765.
2. L-Glutamyl 5-phosphate => L-Glutamate 5-semialdehyde. L-Glutamate 5-semialdehyde + Orthophosphate + NADP+ <=> L-Glutamyl 5-phosphate + NADPH + H+ (R03313, EC 1.2.1.41). Catalysed by glutamate-5-semialdehyde dehydrogenase: IM25_20635.
3. L-Glutamate 5-semialdehyde <=> (S)-1-Pyrroline-5-carboxylate. L-Glutamate 5-semialdehyde <=> (S)-1-Pyrroline-5-carboxylate + H2O (R03314). Non-enzymatic.
4. (S)-1-Pyrroline-5-carboxylate <=> L-Proline. L-Proline + NADP+ <=> (S)-1-Pyrroline-5-carboxylate + NADPH + H+ (R01251, EC 1.5.1.2). Catalysed by pyrroline-5-carboxylate reductase: IM25_01230.

Proline degradation, proline => glutamate (module M00970, complete in this genome):
1. L-Proline => (S)-1-Pyrroline-5-carboxylate. L-Proline + Quinone <=> (S)-1-Pyrroline-5-carboxylate + Hydroquinone (R01253, EC 1.5.5.2). Catalysed by RHH-type transcriptional regulator, proline utilization regulon repressor / proline dehydrogenase / delta 1-pyrroline-5-carboxylate dehydrogenase: IM25_03105.
2. (S)-1-Pyrroline-5-carboxylate <=> L-Glutamate 5-semialdehyde. L-Glutamate 5-semialdehyde <=> (S)-1-Pyrroline-5-carboxylate + H2O (R03314). Non-enzymatic.
3. L-Glutamate 5-semialdehyde => L-Glutamate. L-Glutamate 5-semialdehyde + NADP+ + H2O <=> L-Glutamate + NADPH + H+ (R13148, EC 1.2.1.88). Catalysed by RHH-type transcriptional regulator, proline utilization regulon repressor / proline dehydrogenase / delta 1-pyrroline-5-carboxylate dehydrogenase: IM25_03105.

Further reactions:
- N4-Acetylaminobutanal => 4-Acetamidobutanoate. N4-Acetylaminobutanal + NAD+ + H2O <=> 4-Acetamidobutanoate + NADH + H+ (R05050, EC 1.2.1.3). Catalysed by aldehyde dehydrogenase (NAD+): IM25_03275, IM25_09925, IM25_13530.
- (S)-1-Pyrroline-5-carboxylate <=> L-Proline. L-Proline + NAD+ <=> (S)-1-Pyrroline-5-carboxylate + NADH + H+ (R01248, EC 1.5.1.2). Catalysed by pyrroline-5-carboxylate reductase: IM25_01230.
- 4-Guanidinobutanamide => 4-Guanidinobutanoate. 4-Guanidinobutanamide + H2O <=> 4-Guanidinobutanoate + Ammonia (R03180, EC 3.5.1.4). Catalysed by amidase: IM25_04090, IM25_20420, IM25_20930.
- 4-Aminobutyraldehyde => 4-Aminobutanoate. 4-Aminobutyraldehyde + NADP+ + H2O <=> 4-Aminobutanoate + NADPH + H+ (R01986, EC 1.2.1.3). Catalysed by aldehyde dehydrogenase (NAD+): IM25_03275, IM25_09925, IM25_13530.
- 4-Aminobutyraldehyde => 4-Aminobutanoate. 4-Aminobutyraldehyde + NAD+ + H2O <=> 4-Aminobutanoate + NADH + H+ (R02549, EC 1.2.1.3). Catalysed by aldehyde dehydrogenase (NAD+): IM25_03275, IM25_09925, IM25_13530.
- Putrescine => 4-Aminobutyraldehyde. Putrescine + Pyruvate <=> 4-Aminobutyraldehyde + L-Alanine (R08714, EC 2.6.1.113). Catalysed by putrescine---pyruvate transaminase: IM25_15700.
- N-Methylhydantoin <=> N-Carbamoylsarcosine. ATP + N-Methylhydantoin + 2 H2O <=> ADP + Orthophosphate + N-Carbamoylsarcosine (R03187, EC 3.5.2.14). Catalysed by N-methylhydantoinase A: IM25_04050; N-methylhydantoinase B: IM25_04045.
- L-Glutamate 5-semialdehyde => L-Glutamate. L-Glutamate 5-semialdehyde + NAD+ + H2O <=> L-Glutamate + NADH + H+ (R00245, EC 1.2.1.88). Catalysed by RHH-type transcriptional regulator, proline utilization regulon repressor / proline dehydrogenase / delta 1-pyrroline-5-carboxylate dehydrogenase: IM25_03105.
- (S)-1-Pyrroline-5-carboxylate => L-Glutamate. (S)-1-Pyrroline-5-carboxylate + NAD+ + 2 H2O <=> L-Glutamate + NADH + H+ (R00707, EC 1.2.1.88). Catalysed by RHH-type transcriptional regulator, proline utilization regulon repressor / proline dehydrogenase / delta 1-pyrroline-5-carboxylate dehydrogenase: IM25_03105.
- L-1-Pyrroline-3-hydroxy-5-carboxylate => Hydroxyproline. Hydroxyproline + NAD+ <=> L-1-Pyrroline-3-hydroxy-5-carboxylate + NADH + H+ (R03291, EC 1.5.1.2). Catalysed by pyrroline-5-carboxylate reductase: IM25_01230.
- L-1-Pyrroline-3-hydroxy-5-carboxylate => Hydroxyproline. Hydroxyproline + NADP+ <=> L-1-Pyrroline-3-hydroxy-5-carboxylate + NADPH + H+ (R03293, EC 1.5.1.2). Catalysed by pyrroline-5-carboxylate reductase: IM25_01230.
- L-4-Hydroxyglutamate semialdehyde => L-erythro-4-Hydroxyglutamate. L-erythro-4-Hydroxyglutamate + NADH + H+ <=> L-4-Hydroxyglutamate semialdehyde + NAD+ + H2O (R05051, EC 1.2.1.88). Catalysed by RHH-type transcriptional regulator, proline utilization regulon repressor / proline dehydrogenase / delta 1-pyrroline-5-carboxylate dehydrogenase: IM25_03105.
- L-1-Pyrroline-3-hydroxy-5-carboxylate => L-erythro-4-Hydroxyglutamate. L-1-Pyrroline-3-hydroxy-5-carboxylate + NAD+ + 2 H2O <=> L-erythro-4-Hydroxyglutamate + NADH + H+ (R04444, EC 1.2.1.88). Catalysed by RHH-type transcriptional regulator, proline utilization regulon repressor / proline dehydrogenase / delta 1-pyrroline-5-carboxylate dehydrogenase: IM25_03105.
- L-1-Pyrroline-3-hydroxy-5-carboxylate => L-erythro-4-Hydroxyglutamate. L-1-Pyrroline-3-hydroxy-5-carboxylate + NADP+ + 2 H2O <=> L-erythro-4-Hydroxyglutamate + NADPH + H+ (R04445, EC 1.2.1.88). Catalysed by RHH-type transcriptional regulator, proline utilization regulon repressor / proline dehydrogenase / delta 1-pyrroline-5-carboxylate dehydrogenase: IM25_03105.
- Peptide => L-Proline. Peptide + H2O <=> L-Proline + Peptide (R00135, EC 3.4.11.5). Catalysed by proline iminopeptidase: IM25_20135.

Compounds on the reference map, across all species:
Peptide; S-Adenosyl-L-methionine; Pyruvate; L-Glutamate; Glyoxylate; L-Arginine; L-Ornithine; Urea; Putrescine; L-Proline; Agmatine; Sarcosine; p-Coumaroyl-CoA; Creatine; Spermidine; 4-Aminobutanoate; Feruloyl-CoA; 5-Aminopentanoate; N-Carbamoylputrescine; L-Aspartate 4-semialdehyde; Nitric oxide; 4-Aminobutyraldehyde; Guanidinoacetate; Spermine; D-Proline; Creatinine; Homocarnosine; 1,3-Diaminopropane; 4-Guanidinobutanoate; N-Carbamoylsarcosine; 5-Amino-2-oxopentanoic acid; S-Adenosylmethioninamine; Hydroxyproline; L-Glutamate 5-semialdehyde; N-Acetyl-L-glutamate 5-semialdehyde; Nopaline; Phosphocreatine; N-Methylhydantoin; 4-Guanidinobutanal; N-Acetylputrescine; 4-Acetamidobutanoate; 4-Guanidinobutanamide; Phosphoguanidinoacetate; L-Glutamyl 5-phosphate; N2-Succinyl-L-arginine; Norspermidine; N2-Succinyl-L-ornithine; 1-Pyrroline-2-carboxylate; 5-Guanidino-2-oxopentanoate; (S)-1-Pyrroline-5-carboxylate; Octopine; L-1-Pyrroline-3-hydroxy-5-carboxylate; trans-3-Hydroxy-L-proline; N-Succinyl-L-glutamate; N-Succinyl-L-glutamate 5-semialdehyde; N(omega)-Hydroxyarginine; N4-Acetylaminobutanal; L-4-Hydroxyglutamate semialdehyde; L-Arginine phosphate; (4R)-4-Hydroxy-2-oxoglutarate; L-erythro-4-Hydroxyglutamate; Feruloylputrescine; gamma-L-Glutamylputrescine; gamma-Glutamyl-gamma-aminobutyraldehyde; 4-(L-gamma-Glutamylamino)butanoate; Carboxyspermidine; Carboxynorspermidine; p-Coumaroylputrescine; cis-3-Hydroxy-L-proline; N1-(3-Aminopropyl)agmatine; N1-[(S)-3-amino-3-carboxypropyl]agmatine

Modules complete in this genome:
- Proline biosynthesis, glutamate => proline (M00015)
- Proline degradation, proline => glutamate (M00970)

Related pathways:
- Citrate cycle (TCA cycle); Arginine biosynthesis; Alanine, aspartate and glutamate metabolism; Glycine, serine and threonine metabolism; Cysteine and methionine metabolism; Lysine degradation; beta-Alanine metabolism; D-Amino acid metabolism; Glutathione metabolism; Glyoxylate and dicarboxylate metabolism; Butanoate metabolism; Pantothenate and CoA biosynthesis
